One subsystem of Escherichia coli str. K-12 substr. MG1655 (brsynth/galaxytools), a genome-scale metabolic model of Escherichia coli str. K-12 substr. MG1655: 276 reactions and 9 genes (part 1 of 2).

- L-Glutamate [extracellular space] <=> L-Glutamate [periplasm]. L-glutamate transport via diffusion (extracellular to periplasm), encoded by ompN [b1377] or phoE [b0241] or ompF [b0929] or ompC [b2215].
- Glycine [extracellular space] <=> Glycine [periplasm]. Glycine transport via diffusion (extracellular to periplasm), encoded by ompN [b1377] or phoE [b0241] or ompF [b0929] or ompC [b2215].
- D-Glyceraldehyde [extracellular space] <=> D-Glyceraldehyde [periplasm]. Glyceraldehyde transport via diffusion (extracellular to periplasm), encoded by ompN [b1377] or phoE [b0241] or ompF [b0929] or ompC [b2215].
- Glycine betaine [extracellular space] <=> Glycine betaine [periplasm]. Glycine betaine transport via diffusion (extracellular to periplasm), encoded by ompN [b1377] or phoE [b0241] or ompF [b0929] or ompC [b2215].
- Glycerol [extracellular space] <=> Glycerol [periplasm]. Glycerol transport via diffusion (extracellular to periplasm), encoded by ompN [b1377] or phoE [b0241] or ompF [b0929] or ompC [b2215].
- Glycerol 3-phosphate [extracellular space] <=> Glycerol 3-phosphate [periplasm]. Glycerol-3-phosphate transport via diffusion (extracellular to periplasm), encoded by ompN [b1377] or phoE [b0241] or ompF [b0929] or ompC [b2215].
- Glycolate [extracellular space] <=> Glycolate [periplasm]. Glycolate transport via diffusion (extracellular to periplasm), encoded by ompN [b1377] or phoE [b0241] or ompF [b0929] or ompC [b2215].
- GTP [extracellular space] <=> GTP [periplasm]. GTP transport via diffusion (extracellular to periplasm), encoded by phoE [b0241] or ompN [b1377] or ompC [b2215] or ompF [b0929].
- H+ [extracellular space] <=> H+ [periplasm]. Proton transport via diffusion (extracellular to periplasm), encoded by ompN [b1377] or phoE [b0241] or ompF [b0929] or ompC [b2215].
- Hydrogen [extracellular space] <=> Hydrogen [periplasm]. Hydrogen transport via diffusion (extracellular to periplasm), encoded by ompN [b1377] or phoE [b0241] or ompF [b0929] or ompC [b2215].
- H2O [extracellular space] <=> H2O [periplasm]. H2O transport via diffusion (extracellular to periplasm), encoded by ompN [b1377] or ompC [b2215] or ompG [b1319] or ompL [b3875] or spontaneous or ompA [b0957] or phoE [b0241] or ompF [b0929].
- 1,5-Diaminopentane [extracellular space] <=> 1,5-Diaminopentane [periplasm]. 1,5-Diaminopentane transport via diffusion (extracellular to periplasm), encoded by ompN [b1377] or phoE [b0241] or ompF [b0929] or ompC [b2215].
- (S)-Propane-1,2-diol [extracellular space] <=> (S)-Propane-1,2-diol [periplasm]. (S)-Propane-1,2-diol transport via diffusion (extracellular to periplasm), encoded by ompN [b1377] or phoE [b0241] or ompF [b0929] or ompC [b2215].
- 2-Dehydro-3-deoxy-D-gluconate [extracellular space] <=> 2-Dehydro-3-deoxy-D-gluconate [periplasm]. 2-dehydro-3-deoxy-D-gluconate transport via diffusion (extracellular to periplasm), encoded by ompN [b1377] or phoE [b0241] or ompF [b0929] or ompC [b2215].
- Meso-2,6-Diaminoheptanedioate [extracellular space] <=> Meso-2,6-Diaminoheptanedioate [periplasm]. Meso-2,6-Diaminoheptanedioate transport via diffusion (extracellular to periplasm), encoded by ompN [b1377] or phoE [b0241] or ompF [b0929] or ompC [b2215].
- 3-hydroxycinnamic acid [extracellular space] <=> 3-hydroxycinnamic acid [periplasm]. 3-hydroxycinnamic acid transport via diffusion (extracellular to periplasm), encoded by ompN [b1377] or phoE [b0241] or ompF [b0929] or ompC [b2215].
- 3-(3-hydroxy-phenyl)propionate [extracellular space] <=> 3-(3-hydroxy-phenyl)propionate [periplasm]. 3-(3-hydroxyphenyl)propionate transport via diffusion (extracellular to periplasm), encoded by ompC [b2215] or ompF [b0929] or ompN [b1377] or phoE [b0241].
- Acetate [extracellular space] <=> Acetate [periplasm]. Acetate transport via diffusion (extracellular to periplasm), encoded by ompN [b1377] or phoE [b0241] or ompF [b0929] or ompC [b2215].
- Acetaldehyde [extracellular space] <=> Acetaldehyde [periplasm]. Acetaldehyde transport via diffusion (extracellular to periplasm), encoded by ompN [b1377] or phoE [b0241] or ompF [b0929] or ompC [b2215].
- N-Acetyl-D-mannosamine [extracellular space] <=> N-Acetyl-D-mannosamine [periplasm]. N-acetyl-D-mannosamine transport via diffusion (extracellular to periplasm), encoded by ompF [b0929] or ompC [b2215] or phoE [b0241] or ompN [b1377].
- N-Acetylmuramate [extracellular space] => N-Acetylmuramate [periplasm]. N-acetylmuramate transport via diffusion (extracellular to periplasm), encoded by ompN [b1377] or phoE [b0241] or ompF [b0929] or ompC [b2215].
- D-Galactose [extracellular space] <=> D-Galactose [periplasm]. D-galactose transport via diffusion (extracellular to periplasm), encoded by ompN [b1377] or phoE [b0241] or ompF [b0929] or ompC [b2215].
- D-Galactarate [extracellular space] <=> D-Galactarate [periplasm]. D-galactarte transport via diffusion (extracellular to periplasm), encoded by ompN [b1377] or phoE [b0241] or ompF [b0929] or ompC [b2215].
- D-Galactonate [extracellular space] <=> D-Galactonate [periplasm]. D-galactonate transport via diffusion (extracellular to periplasm), encoded by ompN [b1377] or phoE [b0241] or ompF [b0929] or ompC [b2215].
- Galactitol [extracellular space] <=> Galactitol [periplasm]. Galactitol transport via diffusion (extracellular to periplasm), encoded by ompN [b1377] or phoE [b0241] or ompF [b0929] or ompC [b2215].
- D-Galacturonate [extracellular space] <=> D-Galacturonate [periplasm]. D-galacturonate transport via diffusion (extracellular to periplasm), encoded by ompN [b1377] or phoE [b0241] or ompF [b0929] or ompC [b2215].
- D-Glucosamine [extracellular space] <=> D-Glucosamine [periplasm]. D-glucosamine transport via diffusion (extracellular to periplasm), encoded by ompN [b1377] or phoE [b0241] or ompF [b0929] or ompC [b2215].
- Gamma-butyrobetaine [extracellular space] <=> Gamma-butyrobetaine [periplasm]. Gamma-butyrobetaine transport via diffusion (extracellular to periplasm), encoded by ompN [b1377] or phoE [b0241] or ompF [b0929] or ompC [b2215].
- L-Histidine [extracellular space] <=> L-Histidine [periplasm]. L-histidine transport via diffusion (extracellular to periplasm), encoded by ompN [b1377] or phoE [b0241] or ompF [b0929] or ompC [b2215].
- Hexanoate (n-C6:0) [extracellular space] <=> Hexanoate (n-C6:0) [periplasm]. Hexanoate transport via diffusion (extracellular to periplasm), encoded by ompN [b1377] or phoE [b0241] or ompF [b0929] or ompC [b2215].
- Hypoxanthine [extracellular space] <=> Hypoxanthine [periplasm]. Hypoxanthine transport via diffusion (extracellular to periplasm), encoded by ompF [b0929] or ompC [b2215] or phoE [b0241] or ompN [b1377].
- L-Idonate [extracellular space] <=> L-Idonate [periplasm]. L-idonate transport via diffusion (extracellular to periplasm), encoded by ompN [b1377] or phoE [b0241] or ompF [b0929] or ompC [b2215].
- L-Isoleucine [extracellular space] <=> L-Isoleucine [periplasm]. L-isoleucine transport via diffusion (extracellular to periplasm), encoded by ompN [b1377] or phoE [b0241] or ompF [b0929] or ompC [b2215].
- Myo-Inositol [extracellular space] <=> Myo-Inositol [periplasm]. Inositol transport via diffusion (extracellular to periplasm), encoded by ompN [b1377] or phoE [b0241] or ompF [b0929] or ompC [b2215].
- Potassium [extracellular space] <=> Potassium [periplasm]. Potassium transport via diffusion (extracellular to periplasm), encoded by ompN [b1377] or phoE [b0241] or ompF [b0929] or ompC [b2215].
- D-Lactate [extracellular space] <=> D-Lactate [periplasm]. D-lactate transport via diffusion (extracellular to periplasm), encoded by ompN [b1377] or phoE [b0241] or ompF [b0929] or ompC [b2215].
- Fructoselysine [extracellular space] <=> Fructoselysine [periplasm]. Fructoselysine transporter via diffusion (extracellular), encoded by ompN [b1377] or phoE [b0241] or ompF [b0929] or ompC [b2215].
- L-Aspartate [extracellular space] <=> L-Aspartate [periplasm]. L-aspartate transport via diffusion (extracellular to periplasm), encoded by ompN [b1377] or phoE [b0241] or ompF [b0929] or ompC [b2215].
- Indole [extracellular space] <=> Indole [periplasm]. Indole transport via diffusion (extracellular to periplasm), encoded by ompN [b1377] or phoE [b0241] or ompF [b0929] or ompC [b2215].
- L-Lactate [extracellular space] <=> L-Lactate [periplasm]. L-lactate transport via diffusion (extracellular to periplasm), encoded by ompC [b2215] or ompF [b0929] or ompN [b1377] or phoE [b0241].
- D-Glucarate [extracellular space] <=> D-Glucarate [periplasm]. D-glucarate transport via diffusion (extracellular to periplasm), encoded by ompN [b1377] or phoE [b0241] or ompF [b0929] or ompC [b2215].
- D-Gluconate [extracellular space] <=> D-Gluconate [periplasm]. D-gluconate transport via diffusion (extracellular to periplasm), encoded by ompN [b1377] or phoE [b0241] or ompF [b0929] or ompC [b2215].
- D-Glucuronate [extracellular space] <=> D-Glucuronate [periplasm]. D-glucuronat transport via diffusion (extracellular to periplasm), encoded by ompN [b1377] or phoE [b0241] or ompF [b0929] or ompC [b2215].
- L-Glutamine [extracellular space] <=> L-Glutamine [periplasm]. L-glutamine transport via diffusion (extracellular to periplasm), encoded by ompC [b2215] or ompF [b0929] or ompN [b1377] or phoE [b0241].
- O2 [extracellular space] <=> O2 [periplasm]. Oxygen transport via diffusion (extracellular to periplasm), encoded by ompN [b1377] or phoE [b0241] or ompF [b0929] or ompC [b2215].
- Octanoate (n-C8:0) [extracellular space] <=> Octanoate (n-C8:0) [periplasm]. Octanoate transport via diffusion (extracellular to periplasm), encoded by ompN [b1377] or phoE [b0241] or ompF [b0929] or ompC [b2215].
- Ornithine [extracellular space] <=> Ornithine [periplasm]. Ornithine transport via diffusion (extracellular to periplasm), encoded by ompN [b1377] or phoE [b0241] or ompF [b0929] or ompC [b2215].
- L-Rhamnose [extracellular space] <=> L-Rhamnose [periplasm]. L-rhamnose transport via diffusion (extracellular to periplasm), encoded by ompF [b0929] or phoE [b0241] or ompC [b2215] or ompN [b1377].
- D-Glucose [extracellular space] => D-Glucose [periplasm]. Glucose transport via diffusion (extracellular to periplasm), encoded by lamB [b4036].
- D-Glucose [extracellular space] <=> D-Glucose [periplasm]. Glucose transport via diffusion (extracellular to periplasm), encoded by phoE [b0241] or ompF [b0929] or ompN [b1377] or ompC [b2215].
- L-Phenylalanine [extracellular space] <=> L-Phenylalanine [periplasm]. L-phenylalanine transport via diffusion (extracellular to periplasm), encoded by ompN [b1377] or phoE [b0241] or ompF [b0929] or ompC [b2215].
- Phosphate [extracellular space] <=> Phosphate [periplasm]. Phosphate transport via diffusion (extracellular to periplasm), encoded by ompN [b1377] or phoE [b0241] or ompF [b0929] or ompC [b2215].
- (R)-Pantothenate [extracellular space] <=> (R)-Pantothenate [periplasm]. Pantothenate transport via diffusion (extracellular to periplasm), encoded by ompN [b1377] or phoE [b0241] or ompF [b0929] or ompC [b2215].
- Phenylpropanoate [extracellular space] <=> Phenylpropanoate [periplasm]. 3-phenylpropionate transport via diffusion (extracellular to periplasm), encoded by ompN [b1377] or phoE [b0241] or ompF [b0929] or ompC [b2215].
- Phosphonate [extracellular space] <=> Phosphonate [periplasm]. Phosphonate transport via diffusion (extracellular to periplasm), encoded by ompN [b1377] or phoE [b0241] or ompF [b0929] or ompC [b2215].
- Putrescine [extracellular space] <=> Putrescine [periplasm]. Putrescine transport via diffusion (extracellular to periplasm), encoded by ompN [b1377] or phoE [b0241] or ompF [b0929] or ompC [b2215].
- Pyruvate [extracellular space] <=> Pyruvate [periplasm]. Pyruvate transport via diffusion (extracellular to periplasm), encoded by ompN [b1377] or phoE [b0241] or ompF [b0929] or ompC [b2215].
- D-Serine [extracellular space] <=> D-Serine [periplasm]. D-serine transport via diffusion (extracellular to periplasm), encoded by ompN [b1377] or phoE [b0241] or ompF [b0929] or ompC [b2215].
- L-Serine [extracellular space] <=> L-Serine [periplasm]. L-serine transport via diffusion (extracellular to periplasm), encoded by ompN [b1377] or phoE [b0241] or ompF [b0929] or ompC [b2215].
- Sulfate [extracellular space] <=> Sulfate [periplasm]. Sulfate transport via diffusion (extracellular to periplasm), encoded by ompN [b1377] or phoE [b0241] or ompF [b0929] or ompC [b2215].
- Spermidine [extracellular space] <=> Spermidine [periplasm]. Spermidine transport via diffusion (extracellular to periplasm), encoded by ompF [b0929] or ompC [b2215] or phoE [b0241] or ompN [b1377].
- Succinate [extracellular space] <=> Succinate [periplasm]. Succinate transport via diffusion (extracellular to periplasm), encoded by ompN [b1377] or phoE [b0241] or ompF [b0929] or ompC [b2215].
- Sucrose [extracellular space] <=> Sucrose [periplasm]. Sucrose transport transport via diffusion (extracellular to periplasm), encoded by ompN [b1377] or phoE [b0241] or ompF [b0929] or ompC [b2215].
- L-tartrate [extracellular space] <=> L-tartrate [periplasm]. Tartrate transport via diffusion (extracellular to periplasm), encoded by ompN [b1377] or phoE [b0241] or ompF [b0929] or ompC [b2215].
- Taurine [extracellular space] <=> Taurine [periplasm]. Taurine transport via diffusion (extracellular to periplasm), encoded by ompN [b1377] or phoE [b0241] or ompF [b0929] or ompC [b2215].
- L-Threonine [extracellular space] <=> L-Threonine [periplasm]. L-threonine transport via diffusion (extracellular to periplasm), encoded by ompN [b1377] or phoE [b0241] or ompF [b0929] or ompC [b2215].
- Thymidine [extracellular space] <=> Thymidine [periplasm]. Thymidine transport via diffusion (extracellular to periplasm), encoded by ompN [b1377] or phoE [b0241] or ompF [b0929] or ompC [b2215].
- D-Methionine [extracellular space] <=> D-Methionine [periplasm]. D-methionine transport via diffusion (extracellular to periplasm), encoded by ompN [b1377] or phoE [b0241] or ompF [b0929] or ompC [b2215].
- L-Methionine [extracellular space] <=> L-Methionine [periplasm]. L-methionine transport via diffusion (extracellular to periplasm), encoded by ompN [b1377] or phoE [b0241] or ompF [b0929] or ompC [b2215].
- D-Mannitol [extracellular space] <=> D-Mannitol [periplasm]. Mannitol transport via diffusion (extracellular to periplasm), encoded by phoE [b0241] or ompN [b1377] or ompC [b2215] or ompF [b0929].
- Sodium [extracellular space] <=> Sodium [periplasm]. Sodium transport via diffusion (extracellular to periplasm), encoded by ompN [b1377] or phoE [b0241] or ompF [b0929] or ompC [b2215].
- Nicotinate [extracellular space] <=> Nicotinate [periplasm]. Nicotinic acid transport via diffusion (extracellular to periplasm), encoded by ompN [b1377] or phoE [b0241] or ompF [b0929] or ompC [b2215].
- Ammonium [extracellular space] <=> Ammonium [periplasm]. Ammonia transport via diffusion (extracellular to periplasm), encoded by phoE [b0241] or ompN [b1377] or ompC [b2215] or ompF [b0929].
- Butyrate (n-C4:0) [extracellular space] <=> Butyrate (n-C4:0) [periplasm]. Butyrate transport via diffusion (extracellular to periplasm), encoded by ompN [b1377] or phoE [b0241] or ompF [b0929] or ompC [b2215].
- Choline [extracellular space] <=> Choline [periplasm]. Choline transport via diffusion (extracellular to periplasm), encoded by ompN [b1377] or phoE [b0241] or ompF [b0929] or ompC [b2215].
- CO2 [extracellular space] <=> CO2 [periplasm]. CO2 transport via diffusion (extracellular to periplasm), encoded by ompN [b1377] or phoE [b0241] or ompF [b0929] or ompC [b2215].
- L-Carnitine [extracellular space] <=> L-Carnitine [periplasm]. L-carnitine transport via diffusion (extracellular to periplasm), encoded by ompN [b1377] or phoE [b0241] or ompF [b0929] or ompC [b2215].
- Deoxyinosine [extracellular space] <=> Deoxyinosine [periplasm]. Deoxyinosine transport via diffusion (extracellular to periplasm), encoded by ompN [b1377] or phoE [b0241] or ompF [b0929] or ompC [b2215].
- Dimethyl sulfide [extracellular space] <=> Dimethyl sulfide [periplasm]. Dimethyl sulfide transport via diffusion (extracellular to periplasm), encoded by ompN [b1377] or phoE [b0241] or ompF [b0929] or ompC [b2215].
- Cytosine [extracellular space] <=> Cytosine [periplasm]. Cytosine transport via diffusion (extracellular to periplasm), encoded by ompN [b1377] or phoE [b0241] or ompF [b0929] or ompC [b2215].
- Cyanate [extracellular space] <=> Cyanate [periplasm]. Cyanate transport via diffusion (extracellular to periplasm), encoded by ompF [b0929] or ompC [b2215] or phoE [b0241] or ompN [b1377].
- L-Cysteine [extracellular space] <=> L-Cysteine [periplasm]. L-cysteine transport via diffusion (extracellular to periplasm), encoded by ompN [b1377] or phoE [b0241] or ompF [b0929] or ompC [b2215].
- Cytidine [extracellular space] <=> Cytidine [periplasm]. Cytidine transport via diffusion (extracellular to periplasm), encoded by ompN [b1377] or phoE [b0241] or ompF [b0929] or ompC [b2215].
- Decanoate (n-C10:0) [extracellular space] <=> Decanoate (n-C10:0) [periplasm]. Decanoate transport via diffusion (extracellular to periplasm), encoded by ompN [b1377] or phoE [b0241] or ompF [b0929] or ompC [b2215].
- Deoxyguanosine [extracellular space] <=> Deoxyguanosine [periplasm]. Deoxyguanosine transport via diffusion (extracellular to periplasm), encoded by ompN [b1377] or phoE [b0241] or ompF [b0929] or ompC [b2215].
- Lactose [extracellular space] <=> Lactose [periplasm]. Lactose transport via diffusion (extracellular to periplasm), encoded by ompN [b1377] or phoE [b0241] or ompF [b0929] or ompC [b2215].
- L-Leucine [extracellular space] <=> L-Leucine [periplasm]. L-leucine transport via diffusion (extracellular to periplasm), encoded by ompN [b1377] or phoE [b0241] or ompF [b0929] or ompC [b2215].
- L-Lysine [extracellular space] <=> L-Lysine [periplasm]. L-lysine transport via diffusion (extracellular to periplasm), encoded by ompN [b1377] or phoE [b0241] or ompF [b0929] or ompC [b2215].
- L-Lyxose [extracellular space] <=> L-Lyxose [periplasm]. L-Lyxose transport via diffusion (extracellular to periplasm), encoded by ompN [b1377] or phoE [b0241] or ompF [b0929] or ompC [b2215].
- D-Mannose [extracellular space] <=> D-Mannose [periplasm]. D-mannose transport via diffusion (extracellular to periplasm), encoded by ompN [b1377] or phoE [b0241] or ompF [b0929] or ompC [b2215].
- D-Mannose 6-phosphate [extracellular space] <=> D-Mannose 6-phosphate [periplasm]. Mannose 6-phosphate transport via diffusion (extracellular to periplasm), encoded by ompF [b0929] or ompC [b2215] or phoE [b0241] or ompN [b1377].
- Melibiose [extracellular space] <=> Melibiose [periplasm]. Melibiose transport via diffusion (extracellular to periplasm), encoded by ompN [b1377] or phoE [b0241] or ompF [b0929] or ompC [b2215].
- Dimethyl sulfoxide [extracellular space] <=> Dimethyl sulfoxide [periplasm]. Dimethyl sulfoxide transport via diffusion (extracellular to periplasm), encoded by ompN [b1377] or phoE [b0241] or ompF [b0929] or ompC [b2215].
- D-Fructose [extracellular space] <=> D-Fructose [periplasm]. D-fructose transport via diffusion (extracellular to periplasm), encoded by ompN [b1377] or phoE [b0241] or ompF [b0929] or ompC [b2215].
- L-Fucose [extracellular space] <=> L-Fucose [periplasm]. L-fucose transport via diffusion (extracellular to periplasm), encoded by ompN [b1377] or phoE [b0241] or ompF [b0929] or ompC [b2215].
- Fumarate [extracellular space] <=> Fumarate [periplasm]. Fumarate transport via diffusion (extracellular to periplasm), encoded by ompN [b1377] or phoE [b0241] or ompF [b0929] or ompC [b2215].
- Fe2+ [extracellular space] <=> Fe2+ [periplasm]. Iron (II) transport via diffusion (extracellular to periplasm), encoded by phoE [b0241] or ompN [b1377] or ompC [b2215] or ompF [b0929].
- NMN [extracellular space] <=> NMN [periplasm]. NMN transport via diffusion (extracellular to periplasm), encoded by ompN [b1377] or phoE [b0241] or ompF [b0929] or ompC [b2215].
- Nitrite [extracellular space] <=> Nitrite [periplasm]. Nitrite transport via diffusion (extracellular to periplasm), encoded by ompN [b1377] or phoE [b0241] or ompF [b0929] or ompC [b2215].
- GDP [extracellular space] <=> GDP [periplasm]. GDP transport via diffusion (extracellular to periplasm), encoded by ompC [b2215] or ompF [b0929] or ompN [b1377] or phoE [b0241].
- Trimethylamine [extracellular space] <=> Trimethylamine [periplasm]. Trimethylamine transport via diffusion (extracellular to periplasm), encoded by ompN [b1377] or phoE [b0241] or ompF [b0929] or ompC [b2215].
- Trimethylamine N-oxide [extracellular space] <=> Trimethylamine N-oxide [periplasm]. Trimethylamine N-oxide transport via diffusion (extracellular to periplasm), encoded by ompN [b1377] or phoE [b0241] or ompF [b0929] or ompC [b2215].
- Trehalose [extracellular space] <=> Trehalose [periplasm]. Trehalose transport via diffusion (extracellular to periplasm), encoded by ompN [b1377] or phoE [b0241] or ompF [b0929] or ompC [b2215].
- L-Tryptophan [extracellular space] <=> L-Tryptophan [periplasm]. L-tryptophan transport via diffusion (extracellular to periplasm), encoded by ompN [b1377] or phoE [b0241] or ompF [b0929] or ompC [b2215].
- Thiosulfate [extracellular space] <=> Thiosulfate [periplasm]. Thiosulfate transport via diffusion (extracellular to periplasm), encoded by ompN [b1377] or phoE [b0241] or ompF [b0929] or ompC [b2215].
- L-Tyrosine [extracellular space] <=> L-Tyrosine [periplasm]. L-tyrosine transport via diffusion (extracellular to periplasm), encoded by ompN [b1377] or phoE [b0241] or ompF [b0929] or ompC [b2215].
- Uracil [extracellular space] <=> Uracil [periplasm]. Uracil transport via diffusion (extracellular to periplasm), encoded by ompN [b1377] or phoE [b0241] or ompF [b0929] or ompC [b2215].
- Urea [extracellular space] <=> Urea [periplasm]. Urea transport via diffusion (extracellular to periplasm), encoded by ompN [b1377] or phoE [b0241] or ompF [b0929] or ompC [b2215].
- L-Valine [extracellular space] <=> L-Valine [periplasm]. L-valine transport via diffusion (extracellular to periplasm), encoded by ompN [b1377] or phoE [b0241] or ompF [b0929] or ompC [b2215].
- Xanthine [extracellular space] <=> Xanthine [periplasm]. Xanthine transport via diffusion (extracellular to periplasm), encoded by ompN [b1377] or phoE [b0241] or ompF [b0929] or ompC [b2215].
- D-Xylose [extracellular space] <=> D-Xylose [periplasm]. D-xylose transport via diffusion (extracellular to periplasm), encoded by ompN [b1377] or phoE [b0241] or ompF [b0929] or ompC [b2215].
- 4-Aminobutanoate [extracellular space] <=> 4-Aminobutanoate [periplasm]. 4-aminobutyrate transport via diffusion (extracellular to periplasm), encoded by ompN [b1377] or phoE [b0241] or ompF [b0929] or ompC [b2215].
- 2',3'-Cyclic AMP [extracellular space] <=> 2',3'-Cyclic AMP [periplasm]. 23cAMP transport via diffusion (extracellular to periplasm), encoded by ompN [b1377] or phoE [b0241] or ompF [b0929] or ompC [b2215].
- 2',3'-Cyclic CMP [extracellular space] <=> 2',3'-Cyclic CMP [periplasm]. 23cCMP transport via diffusion (extracellular to periplasm), encoded by ompN [b1377] or phoE [b0241] or ompF [b0929] or ompC [b2215].
- 2',3'-Cyclic UMP [extracellular space] <=> 2',3'-Cyclic UMP [periplasm]. 23cUMP transport via diffusion (extracellular to periplasm), encoded by ompN [b1377] or phoE [b0241] or ompF [b0929] or ompC [b2215].
- 2',3'-Cyclic GMP [extracellular space] <=> 2',3'-Cyclic GMP [periplasm]. 23cGMP transport via diffusion (extracellular to periplasm), encoded by ompN [b1377] or phoE [b0241] or ompF [b0929] or ompC [b2215].
- 3 AMP [extracellular space] <=> 3 AMP [periplasm]. 3AMP transport via diffusion (extracellular to periplasm), encoded by ompN [b1377] or phoE [b0241] or ompF [b0929] or ompC [b2215].
- 3 CMP [extracellular space] <=> 3 CMP [periplasm]. 3CMP transport via diffusion (extracellular to periplasm), encoded by ompN [b1377] or phoE [b0241] or ompF [b0929] or ompC [b2215].
- Ethanesulfonate [extracellular space] <=> Ethanesulfonate [periplasm]. Ethanesulfonate transport via diffusion (extracellular to periplasm), encoded by ompN [b1377] or phoE [b0241] or ompF [b0929] or ompC [b2215].
- Butanesulfonate [extracellular space] <=> Butanesulfonate [periplasm]. Butanesulfonate transport via diffusion (extracellular to periplasm), encoded by ompN [b1377] or phoE [b0241] or ompF [b0929] or ompC [b2215].
- Lipoate [extracellular space] <=> Lipoate [periplasm]. Lipoate transport via diffusion (extracellular to periplasm), encoded by ompF [b0929] or ompN [b1377] or ompC [b2215] or phoE [b0241].
- Beta D-Galactose [extracellular space] <=> Beta D-Galactose [periplasm]. Beta D-galactose transport via diffusion (extracellular to periplasm), encoded by ompF [b0929] or ompC [b2215] or phoE [b0241] or ompN [b1377].
- Sulfoacetate [extracellular space] <=> Sulfoacetate [periplasm]. Sulfoaceate transport via diffusion (extracellular to periplasm), encoded by phoE [b0241] or ompN [b1377] or ompC [b2215] or ompF [b0929].
- Nitric oxide [extracellular space] <=> Nitric oxide [periplasm]. Nitric oxide transport via diffusion (extracellular to periplasm), encoded by ompN [b1377] or phoE [b0241] or ompF [b0929] or ompC [b2215].
- Nitrous oxide [extracellular space] <=> Nitrous oxide [periplasm]. Nitrious oxide transport via diffusion (extracellular to periplasm), encoded by ompN [b1377] or phoE [b0241] or ompF [b0929] or ompC [b2215].
- Phenethylamine [extracellular space] <=> Phenethylamine [periplasm]. Phenethylamine transport via diffusion (extracellular to periplasm), encoded by ompN [b1377] or phoE [b0241] or ompF [b0929] or ompC [b2215].
- Phenylacetaldehyde [extracellular space] <=> Phenylacetaldehyde [periplasm]. Phenethylacetaldehyde transport via diffusion (extracellular to periplasm), encoded by ompN [b1377] or phoE [b0241] or ompF [b0929] or ompC [b2215].
- Hydrogen cyanide [extracellular space] <=> Hydrogen cyanide [periplasm]. Cyanide transport via diffusion (extracellular to periplasm), encoded by ompN [b1377] or phoE [b0241] or ompF [b0929] or ompC [b2215].
- Sulfite [extracellular space] <=> Sulfite [periplasm]. Sulfite transport via diffusion (extracellular to periplasm), encoded by ompN [b1377] or phoE [b0241] or ompF [b0929] or ompC [b2215].
- Thiocyanate [extracellular space] <=> Thiocyanate [periplasm]. Thiocyanate transport via diffusion (extracellular to periplasm), encoded by ompN [b1377] or phoE [b0241] or ompF [b0929] or ompC [b2215].
- L-Methionine Sulfoxide [extracellular space] <=> L-Methionine Sulfoxide [periplasm]. L-methionine S-oxide diffusion (extracellular), encoded by ompN [b1377] or phoE [b0241] or ompF [b0929] or ompC [b2215].
- L-methionine-R-sulfoxide [extracellular space] <=> L-methionine-R-sulfoxide [periplasm]. L-methionine R-oxide diffusion (extracellular), encoded by ompN [b1377] or phoE [b0241] or ompF [b0929] or ompC [b2215].
- 3 UMP [extracellular space] <=> 3 UMP [periplasm]. 3UMP transport via diffusion (extracellular to periplasm), encoded by ompN [b1377] or phoE [b0241] or ompF [b0929] or ompC [b2215].
- Guanosine 3 phosphate [extracellular space] <=> Guanosine 3 phosphate [periplasm]. 3GMP transport via diffusion (extracellular to periplasm), encoded by ompN [b1377] or phoE [b0241] or ompF [b0929] or ompC [b2215].
- Dopamine [extracellular space] <=> Dopamine [periplasm]. Dopamine transport via diffusion (extracellular to periplasm), encoded by ompN [b1377] or phoE [b0241] or ompF [b0929] or ompC [b2215].
- 4-Hydroxyphenylacetaldehyde [extracellular space] <=> 4-Hydroxyphenylacetaldehyde [periplasm]. 4-hydroxyphenylacetaldehyde transport via diffusion (extracellular to periplasm), encoded by ompN [b1377] or phoE [b0241] or ompF [b0929] or ompC [b2215].
- Ethanolamine [extracellular space] <=> Ethanolamine [periplasm]. Ethanolamine transport via diffusion (extracellular), encoded by ompN [b1377] or phoE [b0241] or ompF [b0929] or ompC [b2215].
- Glycerophosphoserine [extracellular space] <=> Glycerophosphoserine [periplasm]. Glycerophosphserine transport via diffusion (extracellular to periplasm), encoded by ompN [b1377] or phoE [b0241] or ompF [b0929] or ompC [b2215].
- N-Acetyl-D-galactosamine 1-phosphate [extracellular space] <=> N-Acetyl-D-galactosamine 1-phosphate [periplasm]. N-acetyl-D-galactosamine 1-phosphate transport via diffusion (extracellular to periplasm), encoded by ompN [b1377] or phoE [b0241] or ompF [b0929] or ompC [b2215].
- N-Acetyl-D-galactosamine [extracellular space] <=> N-Acetyl-D-galactosamine [periplasm]. N-acetyl-D-galactosamine transport via diffusion (extracellular to periplasm), encoded by ompN [b1377] or phoE [b0241] or ompF [b0929] or ompC [b2215].

Subsystem: Transport, Outer Membrane Porin